One subsystem of blankName (saracardoso/Metabolic_Models), a genome-scale metabolic model of Homo sapiens: 21 reactions and 39 genes.

1. MAR00001, EC 3.1.1.34, 3.1.1.23
   chylomicron → chylomicron remnant + 77243 TAG-chylomicron pool  (extracellular)
   Genes: MGLL or ABHD12 or SDC1 or HSPG2 or ABHD6 or LPL or GPIHBP1
   Evidence: PMID 3942763, 1279089, 5057882, 8728311, 16200213 Closed in the default model.

2. MAR00002, EC 3.1.1.34
   H2O + TAG-chylomicron pool → 1,2-diacylglycerol-chylomicron pool + fatty acid-chylomicron pool  (extracellular)
   Genes: LPL
   KEGG R02250 Closed in the default model.

3. MAR00003, EC 3.1.1.3
   1,2-diacylglycerol-chylomicron pool + H2O → 1-acylglycerol-chylomicron pool + fatty acid-chylomicron pool  (extracellular)
   Genes: PNPLA4 or LIPE or PNPLA3 or LIPG or AADAC or DAGLA or DAGLB or LIPC or CEL or PNLIP or PNPLA2 or LIPF or PNLIPRP1 or PNLIPRP3 or PNLIPRP2
   Evidence: PMID 11040182, 1379598, 11812220, 15224187
   KEGG R02687 Closed in the default model.

4. MAR00005, EC 3.1.1.23
   1-acylglycerol-chylomicron pool + H2O → glycerol + fatty acid-chylomicron pool  (cytosol)
   Genes: MGLL or ABHD12 or ABHD6
   Evidence: PMID 2318975, 15272052, 8526865, 889853, 9341166
   KEGG R01351

5. MAR00449, EC 1.1.5.3
   FAD + sn-glycerol-3-phosphate → DHAP + FADH2  (mitochondria)
   Genes: GPD2
   Evidence: PMID 7821823, 8687421, 8163052
   KEGG R00848; MetaNetX MNXR99875

6. MAR00668, EC 3.1.1.3
   1,2-diacylglycerol-LD-PI pool + H2O → 1-acylglycerol-LD-PI pool + H+ + fatty acid pool  (cytosol)
   Genes: PNPLA4 or LIPE or PNPLA3 or LIPG or AADAC or DAGLA or DAGLB or LIPC or CEL or PNLIP or PNPLA2 or LIPF or PNLIPRP1 or PNLIPRP3 or PNLIPRP2
   Evidence: PMID 11812220, 15224187
   KEGG R02687

7. MAR00683, EC 3.1.1.23
   1-acylglycerol-LD-PI pool + H2O → glycerol + H+ + fatty acid pool  (cytosol)
   Genes: MGLL or ABHD12 or ABHD6
   Evidence: PMID 15272052, 8526865, 889853, 9341166
   KEGG R01351

8. MAR00669, EC 3.1.1.3
   1,2-diacylglycerol-LD-PC pool + H2O → 1-acylglycerol-LD-PC pool + H+ + fatty acid pool  (cytosol)
   Genes: PNPLA4 or LIPE or PNPLA3 or LIPG or AADAC or DAGLA or DAGLB or LIPC or CEL or PNLIP or PNPLA2 or LIPF or PNLIPRP1 or PNLIPRP3 or PNLIPRP2
   Evidence: PMID 11812220, 15224187
   KEGG R02687

9. MAR00680, EC 3.1.1.23
   1-acylglycerol-LD-PC pool + H2O → glycerol + H+ + fatty acid pool  (cytosol)
   Genes: MGLL or ABHD12 or ABHD6
   Evidence: PMID 15272052, 8526865, 889853, 9341166
   KEGG R01351

10. MAR00670, EC 3.1.1.3
   1,2-diacylglycerol-LD-PE pool + H2O → 1-acylglycerol-LD-PE pool + H+ + fatty acid pool  (cytosol)
   Genes: PNPLA4 or LIPE or PNPLA3 or LIPG or AADAC or DAGLA or DAGLB or LIPC or CEL or PNLIP or PNPLA2 or LIPF or PNLIPRP1 or PNLIPRP3 or PNLIPRP2
   Evidence: PMID 11812220, 15224187
   KEGG R02687

11. MAR00681, EC 3.1.1.23
   1-acylglycerol-LD-PE pool + H2O → glycerol + H+ + fatty acid pool  (cytosol)
   Genes: MGLL or ABHD12 or ABHD6
   Evidence: PMID 15272052, 8526865, 889853, 9341166
   KEGG R01351

12. MAR00671, EC 3.1.1.3
   1,2-diacylglycerol-LD-PS pool + H2O → 1-acylglycerol-LD-PS pool + H+ + fatty acid pool  (cytosol)
   Genes: PNPLA4 or LIPE or PNPLA3 or LIPG or AADAC or DAGLA or DAGLB or LIPC or CEL or PNLIP or PNPLA2 or LIPF or PNLIPRP1 or PNLIPRP3 or PNLIPRP2
   Evidence: PMID 11812220, 15224187
   KEGG R02687

13. MAR00682, EC 3.1.1.23
   1-acylglycerol-LD-PS pool + H2O → glycerol + H+ + fatty acid pool  (cytosol)
   Genes: MGLL or ABHD12 or ABHD6
   Evidence: PMID 15272052, 8526865, 889853, 9341166
   KEGG R01351

14. MAR00672, EC 3.1.1.3
   1,2-diacylglycerol-LD-SM pool + H2O → 1-acylglycerol-LD-SM pool + H+ + fatty acid pool  (cytosol)
   Genes: PNPLA4 or LIPE or PNPLA3 or LIPG or AADAC or DAGLA or DAGLB or LIPC or CEL or PNLIP or PNPLA2 or LIPF or PNLIPRP1 or PNLIPRP3 or PNLIPRP2
   Evidence: PMID 11812220, 15224187
   KEGG R02687

15. MAR00684, EC 3.1.1.23
   1-acylglycerol-LD-SM pool + H2O → glycerol + H+ + fatty acid pool  (cytosol)
   Genes: MGLL or ABHD12 or ABHD6
   Evidence: PMID 15272052, 8526865, 889853, 9341166
   KEGG R01351

16. MAR07588, EC 2.3.1.42
   DHAP + acyl-CoA pool → acylglycerone-phosphate + CoA  (cytosol)
   Genes: GNPAT
   KEGG R01013; MetaNetX MNXR97362

17. MAR00604, EC 2.7.1.107
   1,2-diacylglycerol-LD-TAG pool + ATP → ADP + H+ + phosphatidate-LD-TAG pool  (cytosol)
   Genes: DGKG or DGKA or DGKD or DGKH or DGKB or DGKQ or DGKZ or DGKE or DGKI or DGKK
   KEGG R02240 Closed in the default model.

18. MAR00605, EC 2.3.1.20, 2.3.1.22
   1,2-diacylglycerol-LD-TAG pool + acyl-CoA pool → CoA + TAG-LD pool  (cytosol)
   Genes: DGAT2 or MOGAT3 or MOGAT1 or MOGAT2 or DGAT1
   Evidence: PMID 9789033
   KEGG R02251 Closed in the default model.

19. MAR00665, EC 3.1.1.3
   H2O + TAG-LD pool → 1,2-diacylglycerol-LD-TAG pool + H+ + fatty acid pool  (cytosol)
   Genes: PNPLA4 or LIPE or PNPLA3 or LIPG or AADAC or DAGLA or DAGLB or LIPC or CEL or PNLIP or PNPLA2 or LIPF or PNLIPRP1 or PNLIPRP3 or PNLIPRP2
   Evidence: PMID 11812220, 15224187
   KEGG R02250 Closed in the default model.

20. MAR00667, EC 3.1.1.3
   1,2-diacylglycerol-LD-TAG pool + H2O → 1-acylglycerol-LD-TG1 pool + H+ + fatty acid pool  (cytosol)
   Genes: PNPLA4 or LIPE or PNPLA3 or LIPG or AADAC or DAGLA or DAGLB or LIPC or CEL or PNLIP or PNPLA2 or LIPF or PNLIPRP1 or PNLIPRP3 or PNLIPRP2
   Evidence: PMID 11812220, 15224187
   KEGG R02687

21. MAR00679, EC 3.1.1.23
   1-acylglycerol-LD-TG1 pool + H2O → glycerol + H+ + fatty acid pool  (cytosol)
   Genes: MGLL or ABHD12 or ABHD6
   Evidence: PMID 15272052, 8526865, 889853, 9341166
   KEGG R01351

Genes: MGLL, ABHD12, SDC1, HSPG2, ABHD6, LPL, GPIHBP1, PNPLA4, LIPE, PNPLA3, LIPG, AADAC, DAGLA, DAGLB, LIPC, CEL, PNLIP, PNPLA2, LIPF, PNLIPRP1, PNLIPRP3, PNLIPRP2, GPD2, DGKG, DGKA, DGKD, DGKH, DGKB, DGKQ, DGKZ, DGKE, DGKI, DGKK, DGAT2, MOGAT3, MOGAT1, MOGAT2, DGAT1, GNPAT

Subsystem: Acylglycerides metabolism